One carbon pool by folate in Saccharomyces cerevisiae S288C
Subsystem of The Consensus Genome-Scale Metabolic Model of Yeast (hongzhonglu/digital_cell_course), a genome-scale metabolic model of Saccharomyces cerevisiae S288C. It holds 7 reactions and 4 genes.

reaction | equation | compartment | EC | gene rule | PMID
r_0080: 5,10-methylenetetrahydrofolate reductase (NADPH) | 5,10-methylenetetrahydrofolate + H+ + NADPH -> 5-methyltetrahydrofolate + NADP(+) | cytoplasm | 1.5.1.20 | MET13 [YGL125W] or MET12 [YPL023C] | 21623372
r_0732: methylenetetrahydrofolate dehydrogenase (NADP) | 5,10-methylenetetrahydrofolate + NADP(+) <-> 5,10-methenyl-THF + NADPH | cytoplasm | 1.5.1.5, 3.5.4.9, 6.3.4.3 | ADE3 [YGR204W] | -
r_0725: methenyltetrahydrofolate cyclohydrolase | 5,10-methenyl-THF + H2O <-> 10-formyl-THF + H+ | cytoplasm | 1.5.1.5, 3.5.4.9, 6.3.4.3 | ADE3 [YGR204W] | -
r_0446: formate-tetrahydrofolate ligase | ATP + formate + THF <-> 10-formyl-THF + ADP + phosphate | cytoplasm | 1.5.1.5, 3.5.4.9, 6.3.4.3 | ADE3 [YGR204W] | 10871621, 1916088, 8852837
r_0447: formate-tetrahydrofolate ligase | ATP + formate + THF <-> 10-formyl-THF + ADP + phosphate | mitochondrion | 1.5.1.5, 3.5.4.9, 6.3.4.3 | MIS1 [YBR084W] | 10871621, 1916088, 8852837
r_0724: methenyltetrahydrifikate cyclohydrolase | 5,10-methenyl-THF + H2O <-> 10-formyl-THF + H+ | mitochondrion | 1.5.1.5, 3.5.4.9, 6.3.4.3 | MIS1 [YBR084W] | -
r_0733: methylenetetrahydrofolate dehydrogenase (NADP) | 5,10-methylenetetrahydrofolate + NADP(+) <-> 5,10-methenyl-THF + NADPH | mitochondrion | 1.5.1.5, 3.5.4.9, 6.3.4.3 | MIS1 [YBR084W] | 10871621, 1916088, 8852837

Genes: MET13, MET12, ADE3, MIS1